Nitrotoluene degradation in Sphingobacterium thalpophilum
Subsystem of 259.5 (emmamglass/ProbioticsAndWomensHealth), a genome-scale metabolic model of Sphingobacterium thalpophilum. It holds 3 reactions and 4 genes.
The model file names no subsystems; reactions are grouped by the subsystem or pathway that their identifiers have in BiGG, VMH, KEGG or MetaCyc, so a group may be only a fragment of its pathway.
Identifiers like stha:NCTC11429_02738 are KEGG genes, often of other species, which seem to stand in for this genome's matching genes.

- Trinitrotoluene + 2 NADPH + 2 H+ ⇌ 4-Hydroxylamino-2,6-dinitrotoluene + H2O + 2 NADP in the cytosol. rxn07804 (EC 1.-.-.-), encoded by stha:NCTC11429_02738 or stha:NCTC11429_04854 or sli:Slin_2079 or stha:NCTC11429_04886.
- 2 NADH + 2 H+ + Trinitrotoluene ⇌ H2O + 2 NAD + 4-Hydroxylamino-2,6-dinitrotoluene in the cytosol. rxn07807 (EC 1.-.-.-), encoded by stha:NCTC11429_02738 or stha:NCTC11429_04854 or sli:Slin_2079 or stha:NCTC11429_04886.
- 2 NADH + 2 H+ + Trinitrotoluene ⇌ 2-Hydroxylamino-4,6-dinitrotoluene + H2O + 2 NAD in the cytosol. rxn07832 (EC 1.-.-.-), encoded by stha:NCTC11429_02738 or stha:NCTC11429_04854 or sli:Slin_2079 or stha:NCTC11429_04886.